Porphyrin and chlorophyll metabolism in Streptococcus dysgalactiae subsp. equisimilis (strain ATCC 12394 / D166B)
Subsystem of Path2Models BMID000000142595, a genome-scale metabolic model of Streptococcus dysgalactiae subsp. equisimilis (strain ATCC 12394 / D166B). It holds 4 reactions and 3 genes.
The model assigns no subsystems; reactions are grouped by the KEGG pathway of their KEGG reaction, so a group may be only a fragment of its pathway. Arrows are two-way because the pipeline did not curate directions.

reaction | equation | compartment | EC | gene rule | PMID
Bilirubin beta-diglucuronide glucuronosohydrolase | bis(beta-glucosyluronate)bilirubin + 2 H2O + 3 AH2 ⇌ 2 D-glucopyranuronate + 3 an oxidized electron acceptor + D-Urobilinogen | intracellular | 1.-.-.-, 3.2.1.31 | SDE12394_07325 | -
L-glutamate:tRNA(Glu) ligase (AMP-forming) | ATP + L-glutamate + tRNA(Glu) ⇌ diphosphate(3-) + AMP + L-glutamyl-tRNA(Glu) | intracellular | 6.1.1.17, 6.1.1.24 | SDE12394_09790 | -
coproporphyrinogen-III:S-adenosyl-L-methionine oxidoreductase(decarboxylating) | 2 CO(2) + 2 5'-deoxyadenosine + protoporphyrinogen(2-) + 2 L-methionine zwitterion ⇌ 2 S-adenosyl-L-methionine + coproporphyrinogen III(4-) | intracellular | 1.3.99.22 | SDE12394_06460 | -
Coproporphyrinogen:oxygen oxidoreductase(decarboxylating) | 2 H(+) + dioxygen + coproporphyrinogen III(4-) ⇌ 2 CO(2) + 2 H2O + protoporphyrinogen(2-) | intracellular | 1.3.3.3 | SDE12394_06460 | -

Genes: SDE12394_06460, SDE12394_07325, SDE12394_09790